A KEGG organism pathway
Organism: Chlamydia trachomatis L1/440/LN (Prokaryotes > Bacteria > Chlamydiota > Chlamydia)
Derived from the reference map by orthology, which does not show that the pathway is active here.

Genes:
- L1440_00099: 30S ribosomal protein S1 [K02945]
- L1440_00721: 30S ribosomal protein S2 [K02967]
- L1440_00552: 30S ribosomal protein S3 [K02982]
- L1440_00660: 30S ribosomal protein S4 [K02986]
- L1440_00542: 30S ribosomal protein S5 [K02988]
- L1440_00853: 30S ribosomal protein S6 [K02990]
- L1440_00460: 30S ribosomal protein S7 [K02992]
- L1440_00545: 30S ribosomal protein S8 [K02994]
- L1440_00128: 30S ribosomal protein S9 [K02996]
- L1440_00458: 30S ribosomal protein S10 [K02946]
- L1440_00538: 30S ribosomal protein S11 [K02948]
- L1440_00461: 30S ribosomal protein S12 [K02950]
- L1440_00539: 30S ribosomal protein S13 [K02952]
- L1440_00838: 30S ribosomal protein S14 [K02954]
- L1440_00900: 30S ribosomal protein S15 [K02956]
- L1440_00028: 30S ribosomal protein S16 [K02959]
- L1440_00549: 30S ribosomal protein S17 [K02961]
- L1440_00854: 30S ribosomal protein S18 [K02963]
- L1440_00554: 30S ribosomal protein S19 [K02965]
- L1440_00651: 30S ribosomal protein S20 [K02968]
- L1440_00356: 30S ribosomal protein S21 [K02970]
- L1440_00325: 50S ribosomal protein L1 [K02863]
- L1440_00555: 50S ribosomal protein L2 [K02886]
- L1440_00558: 50S ribosomal protein L3 [K02906]
- L1440_00557: 50S ribosomal protein L4 [K02926]
- L1440_00546: 50S ribosomal protein L5 [K02931]
- L1440_00544: 50S ribosomal protein L6 [K02933]
- L1440_00323: 50S ribosomal protein L7/L12 [K02935]
- L1440_00855: 50S ribosomal protein L9 [K02939]
- L1440_00324: 50S ribosomal protein L10 [K02864]
- L1440_00326: 50S ribosomal protein L11 [K02867]
- L1440_00127: 50S ribosomal protein L13 [K02871]
- L1440_00548: 50S ribosomal protein L14 [K02874]
- L1440_00541: 50S ribosomal protein L15 [K02876]
- L1440_00551: 50S ribosomal protein L16 [K02878]
- L1440_00536: 50S ribosomal protein L17 [K02879]
- L1440_00543: 50S ribosomal protein L18 [K02881]
- L1440_00030: 50S ribosomal protein L19 [K02884]
- L1440_00891: 50S ribosomal protein L20 [K02887]
- L1440_00438: 50S ribosomal protein L21 [K02888]
- L1440_00553: 50S ribosomal protein L22 [K02890]
- L1440_00556: 50S ribosomal protein L23 [K02892]
- L1440_00547: 50S ribosomal protein L24 [K02895]
- L1440_00851: 50S ribosomal protein L25/general stress protein Ctc [K02897]
- L1440_00437: 50S ribosomal protein L27 [K02899]
- L1440_00087: 50S ribosomal protein L28 [K02902]
- L1440_00550: 50S ribosomal protein L29 [K02904]
- L1440_00024: 50S ribosomal protein L31 type B [K02909]
- L1440_00864: 50S ribosomal protein L32 [K02911]
- L1440_00890: 50S ribosomal protein L35 [K02916]
- L1440_00837: 50S ribosomal protein L36 [K02919]
- L1440_00785: 16S ribosomal RNA [K01977]
- L1440_00798: 16S ribosomal RNA [K01977]
- L1440_00786: 23S ribosomal RNA [K01980]
- L1440_00799: 23S ribosomal RNA [K01980]
- L1440_00787: 5S ribosomal RNA [K01985]
- L1440_00800: 5S ribosomal RNA [K01985]

The pathway described above: Ribosome - Chlamydia trachomatis L1/440/LN
KEGG pathway ctll03010
Class: Genetic Information Processing > Translation
